1232428.0 (lanl/friendlyNets): Valine, leucine and isoleucine degradation
Organism: Megasphaera massiliensis
4 reactions and 3 genes.
The model file names no subsystems; reactions are grouped by the subsystem or pathway that their identifiers have in BiGG, VMH, KEGG or MetaCyc, so a group may be only a fragment of its pathway.

reaction | equation | compartment | EC | gene rule | PMID
Propanoyl-CoA:carbon-dioxide ligase (ADP-forming) | Propionyl-CoA + ATP + H2CO3 => D-methylmalonyl-CoA + ADP + Phosphate + H+ | cytosol | 6.4.1.3 | UBS54280.1 | -
(2S,3S)-3-hydroxy-2-methylbutanoyl-CoA:NAD+ oxidoreductase | 2-methyl-3-hydroxy-butyryl-CoA + NAD <=> 2-Methylacetoacetyl-CoA + NADH + H+ | cytosol | 1.1.1.178, 1.1.1.35 | UBS53017.1 | -
acetyl-CoA:propanoyl-CoA 2-C-acetyltransferase | Acetyl-CoA + Propionyl-CoA <=> CoA + 2-Methylacetoacetyl-CoA | cytosol | 2.3.1.16, 2.3.1.9 | UBS54454.1 | -
L-Valine:2-oxoglutarate aminotransferase | 2-Oxoglutarate + L-Valine => L-Glutamate + 3-Methyl-2-oxobutanoate | cytosol | 2.6.1.42, 2.6.1.6 | - | -

Genes: UBS54280.1, UBS53017.1, UBS54454.1